Quorum sensing - Delftia sp. UGAL515B_04
KEGG pathway delu02024
Organism: Delftia sp. UGAL515B_04 (Prokaryotes > Bacteria > Betaproteobacteria > Delftia)
Derived from the reference map by orthology, which does not show that the pathway is active here.
Only part of this genome's gene assignments is listed here.
Class: Cellular Processes > Cellular community - prokaryotes

Quorum sensing (QS) is a regulatory system that allows bacteria to share information about cell density and adjust gene expression accordingly. All QS bacteria produce and release chemical signal molecules called autoinducers (AIs) that increase in concentration as a function of cell density. The most commonly studied AIs belong to one of the following three categories: acylated homoserine lactones, also referred to as AI-1, used by Gram-negative bacteria; peptide signals, used by Gram-positive bacteria; and AI-2, used by both Gram-negative and Gram-positive bacteria. QS can be divided into at least 4 steps: production of AIs by the bacterial cell; release of AIs, either actively or passively, into the surrounding environment; recognition of AIs by specific receptors; and leading to changes in gene regulation once they exceed a threshold concentration. The processes controlled by QS include virulence, competence, conjugation, antibiotic production, motility, sporulation, and biofilm formation.

Genes
- trpE (OK021_04755): anthranilate synthase component I [K01657; EC 4.1.3.27]
- OK021_17255: ABC transporter substrate-binding protein [K01999]
- secE (OK021_08170): preprotein translocase subunit SecE [K03073]
- secG (OK021_13500): preprotein translocase subunit SecG [K03075]
- secY (OK021_03270): preprotein translocase subunit SecY [K03076]
- yajC (OK021_04275): preprotein translocase subunit YajC [K03210]
- trbL (OK021_01070): type IV secretion system protein TrbL [K07344]
- trbL (OK021_05605): type IV secretion system protein TrbL [K07344]
- trbG (OK021_01060): type IV secretion system protein TrbG [K20532]
- trbG (OK021_05595): type IV secretion system protein TrbG [K20532]
